Metabolic pathways - Kosakonia radicincitans (part 5 of 10)
KEGG pathway krd01100
Organism: Kosakonia radicincitans (Prokaryotes > Bacteria > Enterobacteria > Kosakonia)
Derived from the reference map by orthology, which does not show that the pathway is active here.

[Fatty acid biosynthesis, initiation (module M00082, complete in this genome)]
- Alternative to steps 3-4: Acetyl-CoA + Malonyl-[acyl-carrier protein] <=> Acetoacetyl-[acp]. Acetyl-CoA + Malonyl-[acyl-carrier protein] <=> Acetoacetyl-[acp] + CoA + CO2 (R10707, EC 2.3.1.180). Catalysed by 3-oxoacyl-[acyl-carrier-protein] synthase III: A3780_08785.

[Pyruvate oxidation, pyruvate => acetyl-CoA (module M00307, complete in this genome)]
(1) Pyruvate + Thiamin diphosphate => 2-(alpha-Hydroxyethyl)thiamine diphosphate. Pyruvate + Thiamin diphosphate <=> 2-(alpha-Hydroxyethyl)thiamine diphosphate + CO2 (R00014, EC 1.2.4.1, 2.2.1.6). Catalysed by pyruvate dehydrogenase E1 component: aceE (A3780_02840); acetolactate synthase I/II/III large subunit: A3780_02655, A3780_20895, A3780_24555, A3780_25455; acetolactate synthase I/III small subunit: ilvH, A3780_24550; acetolactate synthase II small subunit: ilvM.
(2) 2-(alpha-Hydroxyethyl)thiamine diphosphate + Enzyme N6-(lipoyl)lysine <=> [Dihydrolipoyllysine-residue acetyltransferase] S-acetyldihydrolipoyllysine + Thiamin diphosphate (R03270, EC 1.2.4.1). Catalysed by pyruvate dehydrogenase E1 component: aceE.
(3) [Dihydrolipoyllysine-residue acetyltransferase] S-acetyldihydrolipoyllysine => Acetyl-CoA + Enzyme N6-(dihydrolipoyl)lysine. Acetyl-CoA + Enzyme N6-(dihydrolipoyl)lysine <=> CoA + [Dihydrolipoyllysine-residue acetyltransferase] S-acetyldihydrolipoyllysine (R02569, EC 2.3.1.12). Catalysed by pyruvate dehydrogenase E2 component (dihydrolipoyllysine-residue acetyltransferase): aceF (A3780_02845).
- Alternative to steps 1-3: Pyruvate <=> Acetyl-CoA. Pyruvate + CoA + NAD+ <=> Acetyl-CoA + CO2 + NADH + H+ (R00209, EC 1.2.1.104). Catalysed by pyruvate dehydrogenase E1 component: aceE; dihydrolipoyl dehydrogenase: A3780_02850; pyruvate dehydrogenase E2 component (dihydrolipoyllysine-residue acetyltransferase): aceF. Alternatively: 2 Reduced ferredoxin + Acetyl-CoA + CO2 + 2 H+ <=> 2 Oxidized ferredoxin + Pyruvate + CoA (R01196, EC 1.2.7.1). Catalysed by pyruvate-ferredoxin/flavodoxin oxidoreductase: A3780_10735, A3780_11995. Alternatively: Pyruvate + CoA + Oxidized flavodoxin <=> Acetyl-CoA + CO2 + Reduced flavodoxin (R10866, EC 1.2.8.1). Catalysed by pyruvate-ferredoxin/flavodoxin oxidoreductase: A3780_10735, A3780_11995.
(4) Enzyme N6-(dihydrolipoyl)lysine <=> Enzyme N6-(lipoyl)lysine. Reaction R07618 (A3780_02850), as in step 6 of module M00009.

[dTDP-L-Rha biosynthesis, Glc-1P => dTDP-L-Rha (module M00793, complete in this genome)]
(1) D-Glucose 1-phosphate <=> dTDP-glucose. dTTP + D-Glucose 1-phosphate <=> Diphosphate + dTDP-glucose (R02328, EC 2.7.7.24). Catalysed by glucose-1-phosphate thymidylyltransferase: A3780_14975.
(2) dTDP-glucose <=> dTDP-4-oxo-6-deoxy-D-glucose. dTDP-glucose <=> dTDP-4-oxo-6-deoxy-D-glucose + H2O (R06513, EC 4.2.1.46). Catalysed by dTDP-glucose 4,6-dehydratase: A3780_14985.
(3) dTDP-4-oxo-6-deoxy-D-glucose <=> dTDP-4-dehydro-beta-L-rhamnose (R06514, EC 5.1.3.13). Catalysed by dTDP-4-dehydrorhamnose 3,5-epimerase: A3780_14945, A3780_14970.
(4) dTDP-4-dehydro-beta-L-rhamnose <=> dTDP-L-rhamnose. dTDP-L-rhamnose + NADP+ <=> dTDP-4-dehydro-beta-L-rhamnose + NADPH + H+ (R02777, EC 1.1.1.133). Catalysed by dTDP-4-dehydrorhamnose reductase: A3780_14980.

[Lipoic acid biosynthesis, plants and bacteria, octanoyl-ACP => dihydrolipoyl-E2/H (module M00881, complete in this genome)]
(1) Octanoyl-[acp] <=> [Lipoyl-carrier protein E2]-N6-octanoyl-L-lysine. Octanoyl-[acp] + Lipoyl-carrier protein E2 <=> [Lipoyl-carrier protein E2]-N6-octanoyl-L-lysine + Acyl-carrier protein (R12427, EC 2.3.1.181). Catalysed by lipoyl(octanoyl) transferase: A3780_06340.
(2) [Lipoyl-carrier protein E2]-N6-octanoyl-L-lysine <=> Enzyme N6-(dihydrolipoyl)lysine. [Lipoyl-carrier protein E2]-N6-octanoyl-L-lysine + [Fe-S] cluster scaffold protein carrying a [4Fe-4S]2+ cluster + 2 S-Adenosyl-L-methionine + 2 Reduced [2Fe-2S] ferredoxin + 8 H+ <=> Enzyme N6-(dihydrolipoyl)lysine + [Fe-S] cluster scaffold protein + 2 Hydrogen sulfide + 4 Fe2+ + 2 L-Methionine + 2 5'-Deoxyadenosine + 2 Oxidized [2Fe-2S] ferredoxin (R12423, EC 2.8.1.8). Catalysed by lipoyl synthase: A3780_06330.
(3) From the substrate of step 1: Octanoyl-[acp] <=> [Glycine cleavage system H]-N6-octanoyl-L-lysine. Octanoyl-[acp] + Glycine cleavage system H <=> [Glycine cleavage system H]-N6-octanoyl-L-lysine + Acyl-carrier protein (R12428, EC 2.3.1.181). Catalysed by lipoyl(octanoyl) transferase: A3780_06340.
(4) [Glycine cleavage system H]-N6-octanoyl-L-lysine <=> Dihydrolipoylprotein. [Glycine cleavage system H]-N6-octanoyl-L-lysine + [Fe-S] cluster scaffold protein carrying a [4Fe-4S]2+ cluster + 2 S-Adenosyl-L-methionine + 2 Reduced [2Fe-2S] ferredoxin + 8 H+ <=> Dihydrolipoylprotein + [Fe-S] cluster scaffold protein + 2 Hydrogen sulfide + 4 Fe2+ + 2 L-Methionine + 2 5'-Deoxyadenosine + 2 Oxidized [2Fe-2S] ferredoxin (R12424, EC 2.8.1.8). Catalysed by lipoyl synthase: A3780_06330.

[Thiamine salvage pathway, HMP/HET => TMP (module M00899, complete in this genome)]
(1) 5-(2-Hydroxyethyl)-4-methylthiazole <=> 4-Methyl-5-(2-phosphooxyethyl)thiazole. ATP + 5-(2-Hydroxyethyl)-4-methylthiazole <=> ADP + 4-Methyl-5-(2-phosphooxyethyl)thiazole (R04448, EC 2.7.1.50). Catalysed by hydroxyethylthiazole kinase: A3780_15205.
(2) New starting compound: 4-Amino-5-hydroxymethyl-2-methylpyrimidine <=> 4-Amino-2-methyl-5-(phosphooxymethyl)pyrimidine. ATP + 4-Amino-5-hydroxymethyl-2-methylpyrimidine <=> ADP + 4-Amino-2-methyl-5-(phosphooxymethyl)pyrimidine (R03471, EC 2.7.1.49). Catalysed by hydroxymethylpyrimidine/phosphomethylpyrimidine kinase: A3780_15200.
(3) 4-Amino-2-methyl-5-(phosphooxymethyl)pyrimidine <=> 4-Amino-5-hydroxymethyl-2-methylpyrimidine diphosphate. Reaction R04509 (A3780_15200), as in step 7 of module M00127.
(4) 4-Amino-5-hydroxymethyl-2-methylpyrimidine diphosphate + 4-Methyl-5-(2-phosphooxyethyl)thiazole <=> Thiamin monophosphate. 4-Amino-5-hydroxymethyl-2-methylpyrimidine diphosphate + 4-Methyl-5-(2-phosphooxyethyl)thiazole <=> Diphosphate + Thiamin monophosphate (R03223, EC 2.5.1.3). Catalysed by thiamine-phosphate pyrophosphorylase: A3780_25980.

[dTDP-D-Fuc4NAc biosynthesis, Glc-1P => dTDP-D-Fuc4NAc (module M01025, complete in this genome)]
(1) D-Glucose 1-phosphate <=> dTDP-glucose. Reaction R02328 (A3780_14975), as in step 1 of module M00793.
(2) dTDP-glucose <=> dTDP-4-oxo-6-deoxy-D-glucose. Reaction R06513 (A3780_14985), as in step 2 of module M00793.
(3) dTDP-4-oxo-6-deoxy-D-glucose <=> dTDP-4-amino-4,6-dideoxy-D-galactose. dTDP-4-amino-4,6-dideoxy-D-galactose + 2-Oxoglutarate <=> dTDP-4-oxo-6-deoxy-D-glucose + L-Glutamate (R04438, EC 2.6.1.59). Catalysed by dTDP-4-amino-4,6-dideoxygalactose transaminase: A3780_25545.
(4) dTDP-4-amino-4,6-dideoxy-D-galactose <=> dTDP-4-acetamido-4,6-dideoxy-alpha-D-galactose. Acetyl-CoA + dTDP-4-amino-4,6-dideoxy-D-galactose <=> CoA + dTDP-4-acetamido-4,6-dideoxy-alpha-D-galactose (R10142, EC 2.3.1.210). Catalysed by dTDP-4-amino-4,6-dideoxy-D-galactose acyltransferase: A3780_25540.

[Serine biosynthesis, glycerate-3P => serine (module M00020, complete in this genome)]
(1) 3-Phospho-D-glycerate <=> 3-Phosphonooxypyruvate. 3-Phospho-D-glycerate + NAD+ <=> 3-Phosphonooxypyruvate + NADH + H+ (R01513, EC 1.1.1.95). Catalysed by D-3-phosphoglycerate dehydrogenase / 2-oxoglutarate reductase: A3780_10900, A3780_20005.
(2) 3-Phosphonooxypyruvate <=> O-Phospho-L-serine. O-Phospho-L-serine + 2-Oxoglutarate <=> 3-Phosphonooxypyruvate + L-Glutamate (R04173, EC 2.6.1.52). Catalysed by phosphoserine aminotransferase: A3780_07780, A3780_23570.
(3) O-Phospho-L-serine <=> L-Serine. O-Phospho-L-serine + H2O <=> L-Serine + Orthophosphate (R00582, EC 3.1.3.3). Catalysed by phosphoserine phosphatase: serB (A3780_02290).

[Phenylalanine biosynthesis, chorismate => phenylpyruvate => phenylalanine (module M00024, complete in this genome)]
(1) Chorismate <=> Prephenate (R01715, EC 5.4.99.5). Catalysed by chorismate mutase: A3780_00055, A3780_12655, A3780_26315; chorismate mutase / prephenate dehydratase: pheA (A3780_17495); chorismate mutase / prephenate dehydrogenase: tyrA (A3780_17505).
(2) Prephenate <=> Phenylpyruvate. Prephenate <=> Phenylpyruvate + H2O + CO2 (R01373, EC 4.2.1.51). Catalysed by chorismate mutase / prephenate dehydratase: pheA.
(3) Phenylpyruvate <=> L-Phenylalanine. L-Phenylalanine + 2-Oxoglutarate <=> Phenylpyruvate + L-Glutamate (R00694, EC 2.6.1.1, 2.6.1.57, 2.6.1.9). Catalysed by aspartate aminotransferase: A3780_07880; histidinol-phosphate aminotransferase: A3780_14860; aromatic-amino-acid transaminase: A3780_21690, A3780_26285.

[Tyrosine biosynthesis, chorismate => HPP => tyrosine (module M00025, complete in this genome)]
(1) Chorismate <=> Prephenate. Reaction R01715 (A3780_00055, A3780_12655, A3780_26315, pheA, tyrA), as in step 1 of module M00024.
(2) Prephenate <=> 3-(4-Hydroxyphenyl)pyruvate. Prephenate + NAD+ <=> 3-(4-Hydroxyphenyl)pyruvate + CO2 + NADH + H+ (R01728, EC 1.3.1.12). Catalysed by chorismate mutase / prephenate dehydrogenase: tyrA.
(3) 3-(4-Hydroxyphenyl)pyruvate <=> L-Tyrosine. L-Tyrosine + 2-Oxoglutarate <=> 3-(4-Hydroxyphenyl)pyruvate + L-Glutamate (R00734, EC 2.6.1.1, 2.6.1.57, 2.6.1.9). Catalysed by aspartate aminotransferase: A3780_07880; histidinol-phosphate aminotransferase: A3780_14860; aromatic-amino-acid transaminase: A3780_21690, A3780_26285.

[Proline biosynthesis, glutamate => proline (module M00015, complete in this genome)]
(1) L-Glutamate <=> L-Glutamyl 5-phosphate. ATP + L-Glutamate <=> ADP + L-Glutamyl 5-phosphate (R00239, EC 2.7.2.11). Catalysed by glutamate 5-kinase: A3780_03540.
(2) L-Glutamyl 5-phosphate <=> L-Glutamate 5-semialdehyde. L-Glutamate 5-semialdehyde + Orthophosphate + NADP+ <=> L-Glutamyl 5-phosphate + NADPH + H+ (R03313, EC 1.2.1.41). Catalysed by glutamate-5-semialdehyde dehydrogenase: A3780_03545.
(3) L-Glutamate 5-semialdehyde <=> (S)-1-Pyrroline-5-carboxylate. L-Glutamate 5-semialdehyde <=> (S)-1-Pyrroline-5-carboxylate + H2O (R03314). Non-enzymatic.
(4) (S)-1-Pyrroline-5-carboxylate <=> L-Proline. L-Proline + NADP+ <=> (S)-1-Pyrroline-5-carboxylate + NADPH + H+ (R01251, EC 1.5.1.2). Catalysed by pyrroline-5-carboxylate reductase: A3780_00605, A3780_04215, A3780_09035.

[UDP-Glc biosynthesis, Glc => UDP-Glc (module M00549, complete in this genome)]
(1) alpha-D-Glucose <=> alpha-D-Glucose 6-phosphate. Reaction R01786 (glk), as in step 1 of module M00001.
(2) alpha-D-Glucose 6-phosphate <=> D-Glucose 1-phosphate. D-Glucose 1-phosphate <=> alpha-D-Glucose 6-phosphate (R00959, EC 5.4.2.2). Catalysed by phosphoglucomutase: A3780_06575.
(3) D-Glucose 1-phosphate <=> UDP-glucose. UTP + D-Glucose 1-phosphate <=> Diphosphate + UDP-glucose (R00289, EC 2.7.7.9). Catalysed by UTP--glucose-1-phosphate uridylyltransferase: A3780_12390, A3780_14990, A3780_19660.

[Dissimilatory nitrate reduction, nitrate => ammonia (module M00530, complete in this genome)]
(1) Nitrate <=> Nitrite. Nitrite + Acceptor + H2O <=> Nitrate + Reduced acceptor (R00798, EC 1.7.99.-). Catalysed by nitrate reductase / nitrite oxidoreductase, alpha subunit: narZ (A3780_12465); nitrate reductase / nitrite oxidoreductase, beta subunit: narH (A3780_12460); nitrate reductase gamma subunit: narI (A3780_12450). Alternatively: Nitrate + Hydroquinone <=> Nitrite + Quinone + H2O (R09497, EC 1.7.5.1). Catalysed by nitrate reductase / nitrite oxidoreductase, alpha subunit: narZ; nitrate reductase / nitrite oxidoreductase, beta subunit: narH; nitrate reductase gamma subunit: narI.
(2) Nitrite <=> Ammonia. Ammonia + 3 NAD+ + 2 H2O <=> Nitrite + 3 NADH + 3 H+ (R00787, EC 1.7.1.15, 1.7.1.4). Catalysed by nitrite reductase [NAD(P)H]: A3780_18800; nitrite reductase (NADH) large subunit: A3780_22885; nitrite reductase (NADH) small subunit: nirD (A3780_22890).

[Phosphatidylethanolamine (PE) biosynthesis, PA => PS => PE (module M00093, complete in this genome)]
(1) Phosphatidate <=> CDP-diacylglycerol. CTP + Phosphatidate <=> Diphosphate + CDP-diacylglycerol (R01799, EC 2.7.7.41). Catalysed by phosphatidate cytidylyltransferase: cdsA (A3780_03095).
(2) CDP-diacylglycerol <=> Phosphatidylserine. CDP-diacylglycerol + L-Serine <=> CMP + Phosphatidylserine (R01800, EC 2.7.8.8). Catalysed by CDP-diacylglycerol---serine O-phosphatidyltransferase: pssA (A3780_17435).
(3) Phosphatidylserine <=> Phosphatidylethanolamine. Phosphatidylserine <=> Phosphatidylethanolamine + CO2 (R02055, EC 4.1.1.65). Catalysed by phosphatidylserine decarboxylase: psd (A3780_00780).

[Arginine biosynthesis, ornithine => arginine (module M00844, complete in this genome)]
(1) Carbamoyl phosphate + L-Ornithine <=> L-Citrulline. Carbamoyl phosphate + L-Ornithine <=> Orthophosphate + L-Citrulline (R01398, EC 2.1.3.3). Catalysed by ornithine carbamoyltransferase: A3780_01295, A3780_01315.
(2) L-Citrulline + L-Aspartate <=> N-(L-Arginino)succinate. ATP + L-Citrulline + L-Aspartate <=> AMP + Diphosphate + N-(L-Arginino)succinate (R01954, EC 6.3.4.5). Catalysed by argininosuccinate synthase: A3780_22010.
(3) N-(L-Arginino)succinate <=> L-Arginine + Fumarate. N-(L-Arginino)succinate <=> Fumarate + L-Arginine (R01086, EC 4.3.2.1). Catalysed by argininosuccinate lyase: A3780_25365.

[GDP-Man biosynthesis, Fru-6P => GDP-Man (module M01000, complete in this genome)]
(1) D-Fructose 6-phosphate <=> D-Mannose 6-phosphate. D-Mannose 6-phosphate <=> D-Fructose 6-phosphate (R00772, EC 5.3.1.8). Catalysed by mannose-6-phosphate isomerase: A3780_09965.
(2) D-Mannose 6-phosphate <=> D-Mannose 1-phosphate (R01818, EC 5.4.2.8). Catalysed by phosphomannomutase: A3780_15020.
(3) D-Mannose 1-phosphate <=> GDP-mannose. GTP + D-Mannose 1-phosphate <=> Diphosphate + GDP-mannose (R00885, EC 2.7.7.13). Catalysed by mannose-1-phosphate guanylyltransferase: cpsB (A3780_15025).

[Cysteine biosynthesis, serine => cysteine (module M00021, complete in this genome)]
(1) L-Serine <=> O-Acetyl-L-serine. L-Serine + Acetyl-CoA <=> O-Acetyl-L-serine + CoA (R00586, EC 2.3.1.30). Catalysed by serine O-acetyltransferase: cysE (A3780_24060).
(2) O-Acetyl-L-serine + Hydrogen sulfide <=> L-Cysteine. O-Acetyl-L-serine + Hydrogen sulfide <=> L-Cysteine + Acetate (R00897, EC 2.5.1.47). Catalysed by cysteine synthase: A3780_16745.

[C10-C20 isoprenoid biosynthesis, bacteria (module M00364, complete in this genome)]
(1) Dimethylallyl diphosphate + Isopentenyl diphosphate <=> Geranyl diphosphate. Dimethylallyl diphosphate + Isopentenyl diphosphate <=> Diphosphate + Geranyl diphosphate (R01658, EC 2.5.1.1). Catalysed by farnesyl diphosphate synthase: A3780_04485.
(2) Geranyl diphosphate + Isopentenyl diphosphate <=> trans,trans-Farnesyl diphosphate. Geranyl diphosphate + Isopentenyl diphosphate <=> Diphosphate + trans,trans-Farnesyl diphosphate (R02003, EC 2.5.1.10). Catalysed by farnesyl diphosphate synthase: A3780_04485.
(3) trans,trans-Farnesyl diphosphate + Isopentenyl diphosphate <=> Geranylgeranyl diphosphate. Reaction R02061. No gene is listed for this step.

[Cysteine biosynthesis, homocysteine + serine => cysteine (module M00338, complete in this genome)]
(1) L-Serine + L-Homocysteine <=> L-Cystathionine. L-Serine + L-Homocysteine <=> L-Cystathionine + H2O (R01290, EC 4.2.1.22). Catalysed by cystathionine beta-synthase: A3780_19610.
(2) L-Cystathionine <=> L-Cysteine. L-Cystathionine + H2O <=> L-Cysteine + Ammonia + 2-Oxobutanoate (R01001, EC 4.4.1.1). Catalysed by cystathionine gamma-lyase: A3780_19615.

[Glutathione biosynthesis, glutamate => glutathione (module M00118, complete in this genome)]
(1) L-Glutamate <=> gamma-L-Glutamyl-L-cysteine. ATP + L-Glutamate + L-Cysteine <=> ADP + Orthophosphate + gamma-L-Glutamyl-L-cysteine (R00894, EC 6.3.2.2). Catalysed by glutamate---cysteine ligase: A3780_18420; glutamate---cysteine ligase / carboxylate-amine ligase: A3780_16625.
(2) gamma-L-Glutamyl-L-cysteine <=> Glutathione. ATP + gamma-L-Glutamyl-L-cysteine + Glycine <=> ADP + Orthophosphate + Glutathione (R00497, EC 6.3.2.3). Catalysed by glutathione synthase: A3780_20100.

[Phosphate acetyltransferase-acetate kinase pathway, acetyl-CoA => acetate (module M00579, complete in this genome)]
(1) Acetyl-CoA <=> Acetyl phosphate. Acetyl-CoA + Orthophosphate <=> CoA + Acetyl phosphate (R00230, EC 2.3.1.8). Catalysed by phosphate acetyltransferase: A3780_15955.
(2) Acetyl phosphate <=> Acetate. ATP + Acetate <=> ADP + Acetyl phosphate (R00315, EC 2.7.2.1). Catalysed by acetate kinase: A3780_15950.

[Glycogen degradation, glycogen => glucose-6P (module M00855, complete in this genome)]
(1) Starch <=> D-Glucose 1-phosphate. Starch + Orthophosphate <=> Amylose + D-Glucose 1-phosphate (R02111, EC 2.4.1.1). Catalysed by glycogen phosphorylase: A3780_23055, A3780_23085; 4-alpha-glucanotransferase: malQ (A3780_23050); glycogen debranching enzyme: A3780_23100.
(2) D-Glucose 1-phosphate <=> D-Glucose 6-phosphate (R08639, EC 5.4.2.2). Catalysed by phosphoglucomutase: A3780_06575.

[Proline degradation, proline => glutamate (module M00970, complete in this genome)]
(1) L-Proline <=> (S)-1-Pyrroline-5-carboxylate. L-Proline + Quinone <=> (S)-1-Pyrroline-5-carboxylate + Hydroquinone (R01253, EC 1.5.5.2). Catalysed by RHH-type transcriptional regulator, proline utilization regulon repressor / proline dehydrogenase / delta 1-pyrroline-5-carboxylate dehydrogenase: putA (A3780_08480).
(2) (S)-1-Pyrroline-5-carboxylate <=> L-Glutamate 5-semialdehyde. L-Glutamate 5-semialdehyde <=> (S)-1-Pyrroline-5-carboxylate + H2O (R03314). Non-enzymatic.
(3) L-Glutamate 5-semialdehyde <=> L-Glutamate. L-Glutamate 5-semialdehyde + NADP+ + H2O <=> L-Glutamate + NADPH + H+ (R13148, EC 1.2.1.88). Catalysed by RHH-type transcriptional regulator, proline utilization regulon repressor / proline dehydrogenase / delta 1-pyrroline-5-carboxylate dehydrogenase: putA.

[GDP-L-Fuc biosynthesis, GDP-Man => GDP-L-Fuc (module M01016, complete in this genome)]
(1) GDP-mannose <=> GDP-4-dehydro-6-deoxy-D-mannose. GDP-mannose <=> GDP-4-dehydro-6-deoxy-D-mannose + H2O (R00888, EC 4.2.1.47). Catalysed by GDPmannose 4,6-dehydratase: A3780_15045.
(2) GDP-4-dehydro-6-deoxy-D-mannose <=> GDP-L-fucose. GDP-L-fucose + NADP+ <=> GDP-4-dehydro-6-deoxy-D-mannose + NADPH + H+ (R05692, EC 1.1.1.271). Catalysed by GDP-L-fucose synthase: A3780_15040.

[UDP-ManNAcA biosynthesis, UDP-GlcNAc => UDP-ManNAcA (module M01014, complete in this genome)]
(1) UDP-N-acetyl-alpha-D-glucosamine <=> UDP-N-acetyl-D-mannosamine (R00420, EC 5.1.3.14). Catalysed by UDP-N-acetylglucosamine 2-epimerase (non-hydrolysing): A3780_25530.
(2) UDP-N-acetyl-D-mannosamine <=> UDP-N-acetyl-D-mannosaminouronate. UDP-N-acetyl-D-mannosamine + 2 NAD+ + H2O <=> UDP-N-acetyl-D-mannosaminouronate + 2 NADH + 2 H+ (R03317, EC 1.1.1.336). Catalysed by UDP-N-acetyl-D-mannosaminuronic acid dehydrogenase: wecC (A3780_25535).

[Cobalamin biosynthesis, anaerobic, uroporphyrinogen III => sirohydrochlorin => cobyrinate a,c-diamide (module M00924, partly present)]
(1) Uroporphyrinogen III <=> Precorrin 2. Reaction R03194 (A3780_19320, cysG, A3780_25600), as in step 6 of module M00846.
(2) Precorrin 2 <=> Sirohydrochlorin. Reaction R03947 (A3780_19320, cysG), as in step 7 of module M00846.
(3) Sirohydrochlorin <=> Cobalt-sirohydrochlorin. Sirohydrochlorin + Cobalt ion <=> Cobalt-sirohydrochlorin + 2 H+ (R05807, EC 4.99.1.3). Catalysed by sirohydrochlorin cobaltochelatase: A3780_14755.
(4) Cobalt-sirohydrochlorin <=> Cobalt-factor III. Cobalt-sirohydrochlorin + S-Adenosyl-L-methionine <=> Cobalt-factor III + S-Adenosyl-L-homocysteine (R05808, EC 2.1.1.151). Catalysed by precorrin-2/cobalt-factor-2 C20-methyltransferase: A3780_14750.
(5) Cobalt-factor III <=> Cobalt-precorrin 4. S-Adenosyl-L-methionine + Cobalt-factor III + Reduced acceptor <=> S-Adenosyl-L-homocysteine + Cobalt-precorrin 4 + Acceptor (R11580, EC 2.1.1.272). Catalysed by precorrin-3B C17-methyltransferase / cobalt-factor III methyltransferase: cbiH (A3780_14765).
(6) Cobalt-precorrin 4 <=> Cobalt-precorrin 5A. Cobalt-precorrin 4 + S-Adenosyl-L-methionine <=> Cobalt-precorrin 5A + S-Adenosyl-L-homocysteine (R05810, EC 2.1.1.271). Catalysed by precorrin-4/cobalt-precorrin-4 C11-methyltransferase: cbiF (A3780_14775).
(7) Cobalt-precorrin 5A <=> Cobalt-precorrin 5B. Cobalt-precorrin 5A + H2O <=> Cobalt-precorrin 5B + Acetaldehyde (R07772, EC 3.7.1.12). Catalysed by cobalt-precorrin 5A hydrolase: A3780_14770.
(8) Cobalt-precorrin 5B <=> Cobalt-precorrin 6. Cobalt-precorrin 5B + S-Adenosyl-L-methionine <=> Cobalt-precorrin 6 + S-Adenosyl-L-homocysteine (R07773, EC 2.1.1.195). Catalysed by cobalt-precorrin-5B (C1)-methyltransferase: cbiD (A3780_14790).
(9) Cobalt-precorrin 6 <=> Cobalt-dihydro-precorrin 6. Cobalt-precorrin 6 + NADH + H+ <=> Cobalt-dihydro-precorrin 6 + NAD+ (R05812, EC 1.3.1.106). Catalysed by precorrin-6A/cobalt-precorrin-6A reductase: A3780_14760.
(10) Cobalt-dihydro-precorrin 6 <=> Cobalt-precorrin 7. Cobalt-dihydro-precorrin 6 + S-Adenosyl-L-methionine <=> Cobalt-precorrin 7 + S-Adenosyl-L-homocysteine + CO2 (R07774, EC 2.1.1.196). Catalysed by cobalt-precorrin-6B (C15)-methyltransferase: A3780_14780.
(11) Cobalt-precorrin 7 <=> Cobalt-precorrin 8. Cobalt-precorrin 7 + S-Adenosyl-L-methionine <=> Cobalt-precorrin 8 + S-Adenosyl-L-homocysteine (R07775, EC 2.1.1.289). Catalysed by cobalt-precorrin-7 (C5)-methyltransferase: A3780_14785.
(12) Cobalt-precorrin 8 <=> Cobyrinate (R05814, EC 5.4.99.60). Catalysed by precorrin-8X/cobalt-precorrin-8 methylmutase: cbiC (A3780_14795).
(13) Cobyrinate <=> Cob(II)yrinate a,c diamide. Cobyrinate + 2 L-Glutamine + 2 ATP + 2 H2O <=> Cob(II)yrinate a,c diamide + 2 L-Glutamate + 2 ADP + 2 Orthophosphate (R05815, EC 6.3.5.11). Catalysed by cobyrinic acid a,c-diamide synthase: A3780_14805.

[Reductive citrate cycle (Arnon-Buchanan cycle) (module M00173, partly present)]
(1) Acetyl-CoA <=> Pyruvate. Reaction R01196 (A3780_10735, A3780_11995), as in the alternative to steps 1-3 of module M00307. Alternatively: Reaction R10866 (A3780_10735, A3780_11995), as in the alternative to steps 1-3 of module M00307.
(2) Pyruvate <=> Phosphoenolpyruvate. ATP + Pyruvate + H2O <=> AMP + Phosphoenolpyruvate + Orthophosphate (R00199, EC 2.7.9.2). Catalysed by pyruvate, water dikinase: A3780_09540.
(3) Phosphoenolpyruvate <=> Oxaloacetate. Orthophosphate + Oxaloacetate <=> H2O + Phosphoenolpyruvate + CO2 (R00345, EC 4.1.1.31). Catalysed by phosphoenolpyruvate carboxylase: A3780_25345.
(4) Oxaloacetate <=> (S)-Malate. Reaction R00342 (A3780_22255), as in step 10 of module M00009.
(5) (S)-Malate <=> Fumarate. Reaction R01082 (A3780_09435, A3780_09970, A3780_13210, fumC), as in step 9 of module M00009.
(6) Fumarate <=> Succinate. Reaction R02164 (sdhA, sdhB, sdhC, sdhD, A3780_00755, A3780_00750, A3780_00745, A3780_00740), as in step 8 of module M00009. Alternatively: Succinate + NAD+ <=> Fumarate + NADH + H+ (R00402, EC 1.3.1.6). Catalysed by fumarate reductase (NADH): A3780_13200.
(7) Succinate <=> Succinyl-CoA. Reaction R00405 (A3780_06690, sucC), as in step 7 of module M00009.
(8) Succinyl-CoA <=> 2-Oxoglutarate. Reaction R01197. No gene is listed for this step.
(9) 2-Oxoglutarate <=> Isocitrate. Reaction R00267 (A3780_09020), as in step 3 of module M00009.
(10) Isocitrate <=> cis-Aconitate. Reaction R01900 (A3780_12205, A3780_02860, A3780_11625), as in step 2 of module M00009.
(11) cis-Aconitate <=> Citrate. Reaction R01325 (A3780_12205, A3780_02860, A3780_11625), as in step 2 of module M00009.
(12) Citrate <=> (3S)-Citryl-CoA. Reaction R01322. No gene is listed for this step.
(13) (3S)-Citryl-CoA <=> Oxaloacetate + Acetyl-CoA. Reaction R00354. No gene is listed for this step.

[Reductive pentose phosphate cycle (Calvin cycle) (module M00165, partly present)]
(1) CO2 + D-Ribulose 1,5-bisphosphate <=> 3-Phospho-D-glycerate. Reaction R00024. No gene is listed for this step.
(2) 3-Phospho-D-glycerate <=> 3-Phospho-D-glyceroyl phosphate. Reaction R01512 (A3780_20040), as in step 7 of module M00001.
(3) 3-Phospho-D-glyceroyl phosphate <=> D-Glyceraldehyde 3-phosphate. Reaction R01061 (A3780_09235, A3780_11890, A3780_13090), as in step 6 of module M00001.
(4) D-Glyceraldehyde 3-phosphate <=> Glycerone phosphate. Reaction R01015 (A3780_25230), as in step 5 of module M00001.
(5) D-Glyceraldehyde 3-phosphate + Glycerone phosphate <=> D-Fructose 1,6-bisphosphate. Reaction R01068 (A3780_00340, A3780_18510, A3780_18515, A3780_20035, A3780_15195), as in step 4 of module M00001.
(6) D-Fructose 1,6-bisphosphate <=> D-Fructose 6-phosphate. Reaction R00762 (A3780_25250, A3780_01130), as in step 8 of module M00003.
(7) D-Fructose 6-phosphate + D-Glyceraldehyde 3-phosphate <=> D-Erythrose 4-phosphate + D-Xylulose 5-phosphate. Reaction R01067 (A3780_05895, A3780_05900, A3780_15960, A3780_15965, A3780_16835, A3780_20055), as in step 8 of module M00004.
(8) D-Erythrose 4-phosphate + Glycerone phosphate <=> Sedoheptulose 1,7-bisphosphate. Sedoheptulose 1,7-bisphosphate <=> Glycerone phosphate + D-Erythrose 4-phosphate (R01829, EC 4.1.2.13). Catalysed by fructose-bisphosphate aldolase, class II: A3780_00340, A3780_18510, A3780_18515, A3780_20035; fructose-bisphosphate aldolase, class I: A3780_15195.
(9) From the product of step 7: D-Erythrose 4-phosphate + D-Fructose 6-phosphate <=> Sedoheptulose 7-phosphate + D-Glyceraldehyde 3-phosphate. Reaction R08575 (A3780_02385, A3780_16830), as in step 7 of module M00004.
(10) From the product of step 8: Sedoheptulose 1,7-bisphosphate <=> Sedoheptulose 7-phosphate. Reaction R01845. No gene is listed for this step.
(11) Sedoheptulose 7-phosphate + D-Glyceraldehyde 3-phosphate <=> D-Ribose 5-phosphate + D-Xylulose 5-phosphate. Reaction R01641 (A3780_05895, A3780_05900, A3780_15960, A3780_15965, A3780_16835, A3780_20055), as in step 6 of module M00004.
(12) D-Ribose 5-phosphate <=> D-Ribulose 5-phosphate. Reaction R01056 (A3780_20010, A3780_00400), as in step 5 of module M00004.
(13) From the product of step 11: D-Xylulose 5-phosphate <=> D-Ribulose 5-phosphate. Reaction R01529 (A3780_22910), as in step 4 of module M00004.
(14) D-Ribulose 5-phosphate <=> D-Ribulose 1,5-bisphosphate. ATP + D-Ribulose 5-phosphate <=> ADP + D-Ribulose 1,5-bisphosphate (R01523, EC 2.7.1.19). Catalysed by phosphoribulokinase: A3780_22840.

[Cobalamin biosynthesis, aerobic, uroporphyrinogen III => precorrin 2 => cobyrinate a,c-diamide (module M00925, partly present)]
(1) Uroporphyrinogen III <=> Precorrin 2. Reaction R03194 (A3780_19320, cysG, A3780_25600), as in step 6 of module M00846.
(2) Precorrin 2 <=> Precorrin 3A. S-Adenosyl-L-methionine + Precorrin 2 <=> S-Adenosyl-L-homocysteine + Precorrin 3A + H+ (R03948, EC 2.1.1.130). Catalysed by precorrin-2/cobalt-factor-2 C20-methyltransferase: A3780_14750.
(3) Precorrin 3A <=> Precorrin 3B. Reaction R05217. No gene is listed for this step.
(4) Precorrin 3B <=> Precorrin 4. S-Adenosyl-L-methionine + Precorrin 3B <=> S-Adenosyl-L-homocysteine + Precorrin 4 (R05180, EC 2.1.1.131). Catalysed by precorrin-3B C17-methyltransferase / cobalt-factor III methyltransferase: cbiH.
(5) Precorrin 4 <=> Precorrin 5. S-Adenosyl-L-methionine + Precorrin 4 <=> S-Adenosyl-L-homocysteine + Precorrin 5 (R05181, EC 2.1.1.133). Catalysed by precorrin-4/cobalt-precorrin-4 C11-methyltransferase: cbiF.
(6) Precorrin 5 <=> Precorrin 6X. Reaction R05219. No gene is listed for this step.
(7) Precorrin 6X <=> Precorrin 6Y. Precorrin 6Y + NADP+ <=> Precorrin 6X + NADPH + H+ (R05150, EC 1.3.1.54). Catalysed by precorrin-6A/cobalt-precorrin-6A reductase: A3780_14760.
(8) Precorrin 6Y <=> Precorrin 8X. Reaction R05149. No gene is listed for this step.
(9) Precorrin 8X <=> Hydrogenobyrinate (R05177, EC 5.4.99.61). Catalysed by precorrin-8X/cobalt-precorrin-8 methylmutase: cbiC.
(10) Hydrogenobyrinate <=> Hydrogenobyrinate a,c diamide. Hydrogenobyrinate + 2 L-Glutamine + 2 ATP + 2 H2O <=> Hydrogenobyrinate a,c diamide + 2 Orthophosphate + 2 L-Glutamate + 2 ADP (R05224, EC 6.3.5.9). Catalysed by cobyrinic acid a,c-diamide synthase: A3780_14805.
(11) Hydrogenobyrinate a,c diamide <=> Cob(II)yrinate a,c diamide. Reaction R05227. No gene is listed for this step.

[Methylcitrate cycle (module M00982, partly present)]
(1) Oxaloacetate + Propanoyl-CoA <=> 2-Methylcitrate. 2-Methylcitrate + CoA <=> Propanoyl-CoA + Oxaloacetate + H2O (R00931, EC 2.3.3.5). Catalysed by 2-methylcitrate synthase: A3780_03840.
(2) 2-Methylcitrate <=> 2-Methyl-trans-aconitate. Reaction R11263. No gene is listed for this step.
(3) 2-Methyl-trans-aconitate <=> (Z)-But-2-ene-1,2,3-tricarboxylate. Reaction R11264. No gene is listed for this step.
(4) (Z)-But-2-ene-1,2,3-tricarboxylate <=> (2S,3R)-3-Hydroxybutane-1,2,3-tricarboxylate. (2S,3R)-3-Hydroxybutane-1,2,3-tricarboxylate <=> (Z)-But-2-ene-1,2,3-tricarboxylate + H2O (R04425, EC 4.2.1.99). Catalysed by aconitate hydratase 2 / 2-methylisocitrate dehydratase: A3780_02860, A3780_11625; aconitate hydratase A / 2-methylisocitrate dehydratase: A3780_12205.
(5) (2S,3R)-3-Hydroxybutane-1,2,3-tricarboxylate <=> Succinate. (2S,3R)-3-Hydroxybutane-1,2,3-tricarboxylate <=> Pyruvate + Succinate (R00409, EC 4.1.3.30). Catalysed by isocitrate/methylisocitrate lyase: A3780_26070.
(6) Succinate <=> Fumarate. Reaction R02164 (sdhA, sdhB, sdhC, sdhD, A3780_00755, A3780_00750, A3780_00745, A3780_00740), as in step 8 of module M00009.
(7) Fumarate <=> (S)-Malate. Reaction R01082 (A3780_09435, A3780_09970, A3780_13210, fumC), as in step 9 of module M00009.
(8) (S)-Malate <=> Oxaloacetate. Reaction R00342 (A3780_22255), as in step 10 of module M00009. Alternatively: Reaction R00361 (A3780_13175, A3780_15680), as in step 10 of module M00009.

[Formaldehyde assimilation, serine pathway (module M00346, partly present)]
(1) Glycine <=> L-Serine. 5,10-Methylenetetrahydrofolate + Glycine + H2O <=> Tetrahydrofolate + L-Serine (R00945, EC 2.1.2.1). Catalysed by glycine hydroxymethyltransferase: A3780_17275.
(2) L-Serine <=> Hydroxypyruvate. Reaction R00588. No gene is listed for this step.
(3) Hydroxypyruvate <=> D-Glycerate. D-Glycerate + NAD+ <=> Hydroxypyruvate + NADH + H+ (R01388, EC 1.1.1.29, 1.1.1.81). Catalysed by glycerate dehydrogenase: A3780_04120; glyoxylate/hydroxypyruvate/2-ketogluconate reductase: A3780_23895; glyoxylate/hydroxypyruvate reductase: ghrA (A3780_08535), A3780_12695.
(4) D-Glycerate <=> 2-Phospho-D-glycerate. D-Glycerate + ATP <=> 2-Phospho-D-glycerate + ADP (R08572, EC 2.7.1.165). Catalysed by glycerate 2-kinase: A3780_03380, A3780_21820.
(5) 2-Phospho-D-glycerate <=> Phosphoenolpyruvate. Reaction R00658 (eno, A3780_11600), as in step 9 of module M00001.
(6) Phosphoenolpyruvate <=> Oxaloacetate. Reaction R00345 (A3780_25345), as in step 3 of module M00173.
(7) Oxaloacetate <=> (S)-Malate. Reaction R00342 (A3780_22255), as in step 10 of module M00009.
(8) (S)-Malate <=> L-Malyl-CoA. Reaction R01256. No gene is listed for this step.
(9) L-Malyl-CoA <=> Glyoxylate. Reaction R00473. No gene is listed for this step.
(10) Glyoxylate <=> Glycine. Reaction R00588. No gene is listed for this step.

[CDP-Tyv biosynthesis, Glc-1P => CDP-Par => CDP-Tyv (module M01029, partly present)]
(1) D-Glucose 1-phosphate <=> CDP-glucose. CTP + D-Glucose 1-phosphate <=> Diphosphate + CDP-glucose (R00956, EC 2.7.7.33). Catalysed by glucose-1-phosphate cytidylyltransferase: A3780_14960.
